One subsystem of TRUNC_050 (petemeng/metagenomics-best-practices), a genome-scale metabolic model of an organism or community that the file does not name: 3 reactions and 2 genes.

reaction | equation | compartment | EC | gene rule | PMID
ATP:L-glutamate 5-phosphotransferase | ATP + L-Glutamate ⇌ ADP + L-Glutamyl 5-phosphate | cytosol | 2.7.2.11 | TRUNC_050__k141_10972_57 | -
L-glutamate-5-semialdehyde:NADP+ 5-oxidoreductase (phosphorylating) | H+ + NADPH + L-Glutamyl 5-phosphate → Phosphate + NADP + L-Glutamate5-semialdehyde | cytosol | 1.2.1.41 | TRUNC_050__k141_38696_34 | -
(S)-4-Amino-5-oxopentanoate:NADP+ 5-oxidoreductase | NADPH + L-Glutamyl 1-phosphate → Phosphate + NADP + L-Glutamate1-semialdehyde | cytosol | 1.2.1.41 | TRUNC_050__k141_38696_34 | -

Subsystem: L-proline biosynthesis I